Reactions with no subsystem in Rhizobium etli (strain CIAT 652) (part 7 of 8)
Subsystem of Path2Models BMID000000142010, a genome-scale metabolic model of Rhizobium etli (strain CIAT 652). It holds 977 reactions and 851 genes.

- H(+) + N-acetylmuramoyl-L-alanyl-D-glutamyl-L-lysyl-D-alanine-diphosphoundecaprenyl-N-acetylglucosamine + UDP <=> N-acetylmuramoyl-L-alanyl-γ-D-glutamyl-L-lysyl- D-alanyl-diphosphoundecaprenol + UDP-N-acetyl-alpha-D-glucosamine(2-) in the intracellular. MNXR62354_i (EC 2.4.1.227), encoded by MetaCyc_GH4T_2997_MONOMER.
- H(+) + UDP + N-acetyl-β-D-glucosaminyl-1,6-β-D-galactosyl-1,4-N-acetyl-D-glucosaminyl-[glycoprotein] <=> UDP-N-acetyl-alpha-D-glucosamine(2-) + β-D-galactosyl-1,4-N-acetyl-β-D-glucosaminyl-[glycoprotein] in the intracellular. MNXR61538_i (EC 2.4.1.150), encoded by MetaCyc_GH4T_5721_MONOMER.
- H(+) + an (N-acetylglucosaminyl)2-diphosphodolichol + UDP <=> an N-acetylglucosaminyl-diphosphodolichol + UDP-N-acetyl-alpha-D-glucosamine(2-) in the intracellular. MNXR61529_i (EC 2.4.1.141), encoded by MetaCyc_GH4T_3464_MONOMER or MetaCyc_GH4T_3465_MONOMER.
- UDP-N-acetylmuramoyl-L-alanyl-gamma-D-glutamyl-L-lysyl-D-alanyl-D-alanine(3-) + ditrans,octacis-undecaprenyl phosphate <=> undecaprenyldiphosphonato-N-acetylmuramoyl-L-alanyl-D-gamma-glutamyl-L-lysyl-D-alanyl-D-alanine + UMP(2-) in the intracellular. MNXR36198_i (EC 2.7.8.13), encoded by MetaCyc_GH4T_3000_MONOMER.
- UMP(2-) + α-D-galactosyl-diphosphoundecaprenol <=> ditrans,octacis-undecaprenyl phosphate + UDP-alpha-D-galactose in the intracellular. MNXR61617_i (EC 2.7.8.6), encoded by MetaCyc_GH4T_4689_MONOMER.
- H(+) + a peptidoglycan with D,D cross-link (E. faecium) + 4 D-alanine zwitterion + Undecaprenyl diphosphate <=> 2 a peptidoglycan dimer (E. faeciums) + 3 H2O in the intracellular. MNXR62358_i (EC 3.4.16.4), encoded by MetaCyc_GH4T_1039_MONOMER or MetaCyc_GH4T_2245_MONOMER or MetaCyc_GH4T_2299_MONOMER or MetaCyc_GH4T_2440_MONOMER or MetaCyc_GH4T_4102_MONOMER.
- H(+) + a peptidoglycan dimer (E. faeciums) + Undecaprenyl diphosphate <=> 2 N-acetylmuramoyl-L-alanyl-D-isoglutaminyl-N-(β-D-asparaginyl)-L-lysyl-D-alanyl-D-alanine-diphosphoundecaprenyl-N-acetylglucosamine in the intracellular. MNXR62357_i (EC 2.4.1.129), encoded by MetaCyc_GH4T_3003_MONOMER.
- a peptidoglycan dimer (meso-diaminopimelate containing) + 2 H2O <=> a peptidoglycan with D,D cross-links (meso-diaminopimelate containing) + 2 D-alanine zwitterion + Undecaprenyl diphosphate in the intracellular. MNXR62348_i (EC 3.4.16.4), encoded by MetaCyc_GH4T_1039_MONOMER or MetaCyc_GH4T_2245_MONOMER or MetaCyc_GH4T_2299_MONOMER or MetaCyc_GH4T_2440_MONOMER or MetaCyc_GH4T_4102_MONOMER.
- H(+) + a peptidoglycan with D,D cross-link (S. aureus) + 4 D-alanine zwitterion + Undecaprenyl diphosphate <=> 2 a peptidoglycan dimer (S. aureus) + 3 H2O in the intracellular. MNXR62278_i (EC 3.4.16.4), encoded by MetaCyc_GH4T_1039_MONOMER or MetaCyc_GH4T_2245_MONOMER or MetaCyc_GH4T_2299_MONOMER or MetaCyc_GH4T_2440_MONOMER or MetaCyc_GH4T_4102_MONOMER.
- H(+) + a peptidoglycan dimer (S. aureus) + Undecaprenyl diphosphate <=> 2 undecaprenyldiphospho-N-acetyl-(N-acetylglucosaminyl)muramoyl-L-alanyl-D-isoglutaminyl-(glycyl)5-L-lysyl-D-alanyl-D-alanine in the intracellular. MNXR62347_i (EC 2.4.1.129), encoded by MetaCyc_GH4T_3003_MONOMER.
- D-alanine zwitterion + a N-acetylglucosamine--N-acetylmuramyl-(tetrapeptide) pyrophosphoryl-undecaprenol <=> a lipid II + H2O in the intracellular. MNXR19851_i (EC 3.4.16.4), encoded by MetaCyc_GH4T_1039_MONOMER or MetaCyc_GH4T_2245_MONOMER or MetaCyc_GH4T_2299_MONOMER or MetaCyc_GH4T_2440_MONOMER or MetaCyc_GH4T_4102_MONOMER.
- undecaprenyldiphosphonato-N-acetyl-(N-acetylglucosaminyl)muramoyl-L-alanyl-gamma-D-glutamyl-L-lysyl-D-alanyl-D-alanine + peptidoglycan <=> peptidoglycan + Undecaprenyl diphosphate in the intracellular. MNXR61525_i (EC 2.4.1.129), encoded by MetaCyc_GH4T_3003_MONOMER.
- H2O + peptidoglycan <=> N-acetyl-D-glucosamine + a peptidoglycan with cleaved N-acetyl-glucosamine in the intracellular. MNXR61699_i (EC 3.2.1.17), encoded by MetaCyc_GH4T_1187_MONOMER.
- H2O + beta-D-GlcpNAc-(1->4)-beta-D-GlcpNAc-(1->4)-beta-D-GlcpNAc <=> N-acetyl-D-glucosamine + N,N'-diacetylchitobiose in the intracellular. MNXR62645_i (EC 3.2.1.52), encoded by MetaCyc_GH4T_6051_MONOMER or MetaCyc_GH4T_6101_MONOMER or MetaCyc_GH4T_1905_MONOMER or MetaCyc_GH4T_3959_MONOMER.
- H(+) + a peptidoglycan dimer (meso-diaminopimelate containing) + Undecaprenyl diphosphate <=> 2 N-acetylmuramoyl-L-alanyl-D-glutamyl-meso-2,6-diaminopimelyl-D-alanyl-D-alanine-diphosphoundecaprenyl-N-acetylglucosamine in the intracellular. MNXR63920_i (EC 2.4.1.129), encoded by MetaCyc_GH4T_4299_MONOMER or MetaCyc_GH4T_3003_MONOMER.
- H(+) + a peptidoglycan dimer (tetrapeptide) + Undecaprenyl diphosphate <=> 2 N-acetylmuramoyl-L-alanyl-D-isoglutaminyl-N-(β-D-asparaginyl)-L-lysyl-D-alanine-diphosphoundecaprenyl-N-acetylglucosamine in the intracellular. MNXR62355_i (EC 2.4.1.129), encoded by MetaCyc_GH4T_3003_MONOMER.
- pyruvate + N-acetyl-alpha-D-mannosamine <=> N-acetylneuraminate in the intracellular. MNXR61854_i (EC 4.1.3.3), encoded by MetaCyc_GH4T_678_MONOMER.
- pyruvate + 3'-phospho-L-histidine <=> a [protein]-L-histidine + phosphoenolpyruvate in the intracellular. MNXR61613_i (EC 2.7.3.9), encoded by MetaCyc_GH4T_2638_MONOMER or MetaCyc_GH4T_4024_MONOMER.
- H(+) + a protein N-phospho-L-histidine + ADP <=> ATP + a [protein]-L-histidine in the intracellular. MNXR19579_i (EC 2.7.13.3), encoded by MetaCyc_GH4T_5996_MONOMER or MetaCyc_GH4T_4928_MONOMER or MetaCyc_GH4T_582_MONOMER or MetaCyc_GH4T_804_MONOMER or MetaCyc_GH4T_1347_MONOMER or MetaCyc_GH4T_1391_MONOMER or MetaCyc_GH4T_2044_MONOMER or MetaCyc_GH4T_2541_MONOMER or MetaCyc_GH4T_3138_MONOMER or MetaCyc_GH4T_3165_MONOMER or MetaCyc_GH4T_3669_MONOMER or MetaCyc_GH4T_3854_MONOMER.
- 3'-phospho-L-histidine + alpha-lactose <=> lactose 6-phosphate + a [protein]-L-histidine in the intracellular. MNXR62005_i (EC 2.7.1.69), encoded by MetaCyc_GH4T_34_MONOMER or MetaCyc_GH4T_449_MONOMER or MetaCyc_GH4T_2637_MONOMER.
- H2O + a [protein]-L-histidine + D-fructofuranose 1-phosphate(2-) <=> keto-D-fructose + 3'-phospho-L-histidine in the intracellular. MNXR61950_i (EC 2.7.1.69), encoded by MetaCyc_GH4T_34_MONOMER or MetaCyc_GH4T_449_MONOMER or MetaCyc_GH4T_2637_MONOMER.
- D-glucopyranose <=> keto-D-fructose in the intracellular. MNXR61962_i (EC 5.3.1.5), encoded by MetaCyc_GH4T_3918_MONOMER.
- H(+) + ADP + beta-D-fructofuranose 6-phosphate(2-) <=> keto-D-fructose + ATP in the intracellular. MNXR37417_i (EC 2.7.1.4), encoded by MetaCyc_GH4T_546_MONOMER.
- sucrose + 3'-phospho-L-histidine <=> a [protein]-L-histidine + sugar phosphate in the intracellular. MNXR61610_i (EC 2.7.1.69), encoded by MetaCyc_GH4T_34_MONOMER or MetaCyc_GH4T_449_MONOMER or MetaCyc_GH4T_2637_MONOMER.
- H2O + phosphoenolpyruvate + an N-acyl-D-mannosamine 6-phosphate <=> N-acylneuraminate 9-phosphate + phosphate in the intracellular. MNXR61828_i (EC 2.5.1.57), encoded by MetaCyc_GH4T_836_MONOMER.
- pyruvate + glycerone phosphate <=> glycerone + phosphoenolpyruvate in the intracellular. Phosphoenolpyruvate:glycerone phosphotransferase (EC 2.7.1.121), encoded by MetaCyc_GH4T_2640_MONOMER.
- ADP + phosphate + succinyl-CoA <=> CoA + succinate(2-) + ATP in the intracellular. MNXR64187_i (EC 6.2.1.5), encoded by MetaCyc_GH4T_4170_MONOMER or MetaCyc_GH4T_4172_MONOMER.
- succinate(2-) + a menaquinone <=> a menaquinol + fumarate(2-) in the intracellular. MNXR52112_i (EC 1.3.5.4), encoded by MetaCyc_GH4T_4178_MONOMER.
- 2 H(+) + nitrite + H2O + a menaquinone <=> 2 H(+) + nitrate + a menaquinol in the intracellular. MNXR52426_i (EC 1.7.5.1), encoded by MetaCyc_GH4T_3269_MONOMER.
- protoporphyrinogen(2-) + 3 a menaquinone <=> 3 a menaquinol + Protoporphyrin in the intracellular. MNXR63934_i (EC 1.3.5.3), no gene assigned.
- nitrite + ferricytochrome <=> nitrate + ferrocytochrome in the intracellular. MNXR62049_i (EC 1.9.6.1), encoded by MetaCyc_GH4T_3269_MONOMER.
- acetoacetate + butanoyl-CoA <=> butyrate + acetoacetyl-CoA in the intracellular. MNXR61623_i (EC 2.8.3.9), no gene assigned.
- diphosphate(3-) + AMP + octanoyl-CoA(4-) <=> CoA + ATP + octanoate in the intracellular. MNXR2041_i (EC 6.2.1.2, 6.2.1.3), no gene assigned.
- H(+) + ascorbate + L-dehydroascorbate <=> 2 Ascorbate radical in the intracellular. MNXR57496_i (EC 1.11.1.11), no gene assigned.
- 2 H2O + 2 Ascorbate radical <=> 2 H(+) + 2 ascorbate + hydrogen peroxide in the intracellular. MNXR56782_i (EC 1.11.1.11), no gene assigned.
- H(+) + 2 ascorbate + hydrogen peroxide <=> ascorbate + 2 H2O + L-dehydroascorbate in the intracellular. MNXR22154_i (EC 1.11.1.11), no gene assigned.
- H(+) + H2O + L-dehydroascorbate <=> dehydroascorbate (bicyclic form) in the intracellular. MNXR22392_i, no gene assigned.
- 3 H(+) + cyclic-2,3-O-oxalyl-L-threonate <=> dehydroascorbate (bicyclic form) in the intracellular. MNXR22397_i, no gene assigned.
- H(+) + 2,3-diketogulonate <=> dehydroascorbate (bicyclic form) in the intracellular. MNXR22391_i, no gene assigned.
- 3 H(+) + L-threonate + oxalate(2-) <=> hydrogen peroxide + dehydroascorbate (bicyclic form) in the intracellular. MNXR22393_i, no gene assigned.
- (5-hydroxyindol-3-yl)acetaldehyde + L-cysteine zwitterion <=> 5-hydroxyindole thiazolidine carboxylate + H2O in the intracellular. MNXR21031_i, no gene assigned.
- thioredoxin + a protein-L-methionine-(S)-S-oxide <=> thioredoxin disulfide + H2O + L-methionine zwitterion in the intracellular. MNXR63596_i (EC 1.8.4.11), encoded by MetaCyc_GH4T_5799_MONOMER or MetaCyc_GH4T_4624_MONOMER.
- thioredoxin + ribonucleoside diphosphate <=> thioredoxin disulfide + H2O + 2'-deoxyribonucleoside diphosphate in the intracellular. 2'-Deoxyribonucleoside diphosphate:oxidized-thioredoxin 2'-oxidoreductase (EC 1.17.4.1), encoded by MetaCyc_GH4T_1838_MONOMER or MetaCyc_GH4T_3987_MONOMER or MetaCyc_GH4T_3988_MONOMER.
- keto-D-fructuronate <=> D-glucuronate in the intracellular. MNXR61965_i (EC 5.3.1.12), encoded by MetaCyc_GH4T_94_MONOMER.
- 2'-deoxyribonucleoside triphosphate + DNA <=> diphosphate(3-) + DNA in the intracellular. Deoxynucleoside triphosphate:DNA deoxynucleotidyltransferase (EC 2.7.7.31, 2.7.7.49, 2.7.7.7), encoded by MetaCyc_GH4T_6109_MONOMER or MetaCyc_GH4T_5960_MONOMER or MetaCyc_GH4T_4564_MONOMER or MetaCyc_GH4T_6_MONOMER or MetaCyc_GH4T_163_MONOMER or MetaCyc_GH4T_190_MONOMER or MetaCyc_GH4T_356_MONOMER or MetaCyc_GH4T_1397_MONOMER or MetaCyc_GH4T_1524_MONOMER or MetaCyc_GH4T_1698_MONOMER or MetaCyc_GH4T_1700_MONOMER or MetaCyc_GH4T_2243_MONOMER or MetaCyc_GH4T_2982_MONOMER or MetaCyc_GH4T_3133_MONOMER or MetaCyc_GH4T_3327_MONOMER or MetaCyc_GH4T_4372_MONOMER or MetaCyc_GH4T_4410_MONOMER or MetaCyc_GH4T_3299_MONOMER.
- DNA + 2,6-diamino-5-formamido-4-hydroxypyrimidine <=> a DNA containing ring-opened 7-methylguanine + H2O in the intracellular. MNXR36914_i (EC 3.2.2.23), encoded by MetaCyc_GH4T_393_MONOMER.
- DNA <=> DNA + a nucleoside monophosphate in the intracellular. MNXR36846_i (EC 3.1.11.2), encoded by MetaCyc_GH4T_1807_MONOMER or MetaCyc_GH4T_1900_MONOMER or MetaCyc_GH4T_4252_MONOMER.
- H2O + a nucleoside monophosphate <=> ribonucleoside + phosphate in the intracellular. 5'-ribonucleotide phosphohydrolase (EC 3.1.3.31, 3.1.3.5), encoded by MetaCyc_GH4T_1912_MONOMER or MetaCyc_GH4T_3808_MONOMER.
- H2O + ribonucleoside triphosphate <=> H(+) + diphosphate(3-) + a nucleoside monophosphate in the intracellular. MNXR36946_i (EC 3.6.1.19), encoded by MetaCyc_GH4T_4492_MONOMER or MetaCyc_GH4T_165_MONOMER or MetaCyc_GH4T_890_MONOMER or MetaCyc_GH4T_2067_MONOMER or MetaCyc_GH4T_2648_MONOMER or MetaCyc_GH4T_2863_MONOMER or MetaCyc_GH4T_3209_MONOMER or MetaCyc_GH4T_4034_MONOMER.
- H2O + a RNA-DNA hybrid <=> DNA + a nucleoside monophosphate in the intracellular. MNXR61655_i (EC 3.1.26.4), encoded by MetaCyc_GH4T_957_MONOMER or MetaCyc_GH4T_1057_MONOMER.
- H2O + single-stranded DNA <=> a single-stranded oligodeoxyribonucleotide + a nucleoside monophosphate in the intracellular. MNXR61637_i (EC 3.1.11.6), encoded by MetaCyc_GH4T_313_MONOMER or MetaCyc_GH4T_1008_MONOMER.
- a nucleoside monophosphate <=> RNase II degradation substrate mRNA in the intracellular. MNXR36848_i (EC 3.1.13.1), encoded by MetaCyc_GH4T_4443_MONOMER or MetaCyc_GH4T_1716_MONOMER or MetaCyc_GH4T_4056_MONOMER or MetaCyc_GH4T_1709_MONOMER.
- a tRNA precursor with a 5' extension and a long 3' trailer <=> a tRNA precursor with a 5' extension and a short 3' extension + a nucleoside monophosphate in the intracellular. MNXR37998_i (EC 3.1.13.1), encoded by MetaCyc_GH4T_4443_MONOMER or MetaCyc_GH4T_1716_MONOMER or MetaCyc_GH4T_4056_MONOMER or MetaCyc_GH4T_1709_MONOMER.
- a polycistronic tRNA precursor <=> a tRNA precursor with a 5' extension and a short 3' extension + a polycistronic tRNA precursor in the intracellular. MNXR24313_i (EC 3.1.26.12), encoded by MetaCyc_GH4T_4443_MONOMER or MetaCyc_GH4T_1716_MONOMER or MetaCyc_GH4T_4056_MONOMER.
- a tRNA precursor with a 5' extension and a short 3' extension <=> a single-stranded RNA + a tRNA precursor with a short 3' extension in the intracellular. MNXR19665_i (EC 3.1.26.5), encoded by MetaCyc_GH4T_4443_MONOMER or MetaCyc_GH4T_1716_MONOMER or MetaCyc_GH4T_4056_MONOMER or MetaCyc_GH4T_479_MONOMER.
- RNase III mRNA processing substrate <=> RNase III processing product mRNA + 2 a single-stranded RNA in the intracellular. MNXR19663_i (EC 3.1.26.3), encoded by MetaCyc_GH4T_4443_MONOMER or MetaCyc_GH4T_1716_MONOMER or MetaCyc_GH4T_4056_MONOMER or MetaCyc_GH4T_99_MONOMER or MetaCyc_GH4T_1457_MONOMER or MetaCyc_GH4T_1562_MONOMER.
- RNase G degradation substrate mRNA <=> 2 a single-stranded RNA in the intracellular. MNXR24323_i (EC 3.1.26.12), encoded by MetaCyc_GH4T_4443_MONOMER or MetaCyc_GH4T_1716_MONOMER or MetaCyc_GH4T_4056_MONOMER.
- 23S rRNA <=> 2 a single-stranded RNA in the intracellular. MNXR24326_i (EC 3.1.27.6), encoded by MetaCyc_GH4T_3025_MONOMER.
- messenger RNA <=> 2 a single-stranded RNA in the intracellular. MNXR61664_i (EC 3.1.26.-, 3.1.27.6), encoded by MetaCyc_GH4T_3025_MONOMER.
- rRNA <=> 2 a single-stranded RNA in the intracellular. MNXR63952_i (EC 3.1.27.6), encoded by MetaCyc_GH4T_3025_MONOMER.
- RNase E mRNA processing substrate <=> RNase E processing product mRNA + a single-stranded RNA in the intracellular. MNXR24321_i (EC 3.1.26.12), encoded by MetaCyc_GH4T_4443_MONOMER or MetaCyc_GH4T_1716_MONOMER or MetaCyc_GH4T_4056_MONOMER.
- RNase E degradation substrate mRNA <=> a single-stranded RNA in the intracellular. MNXR19661_i (EC 3.1.26.12), encoded by MetaCyc_GH4T_4443_MONOMER or MetaCyc_GH4T_1716_MONOMER or MetaCyc_GH4T_4056_MONOMER.
- 5S rRNA + 2 a single-stranded RNA <=> 9S rRNA in the intracellular. MNXR24322_i (EC 3.1.26.12), encoded by MetaCyc_GH4T_4443_MONOMER or MetaCyc_GH4T_1716_MONOMER or MetaCyc_GH4T_4056_MONOMER.
- a tRNA precursor with a 5' extension <=> a single-stranded RNA + an uncharged tRNA in the intracellular. MNXR24308_i (EC 3.1.26.5), encoded by MetaCyc_GH4T_4443_MONOMER or MetaCyc_GH4T_1716_MONOMER or MetaCyc_GH4T_4056_MONOMER or MetaCyc_GH4T_479_MONOMER.
- ribonucleoside diphosphate + an uncharged tRNA <=> a tRNA precursor with a short 3' extension + phosphate in the intracellular. MNXR38000_i (EC 2.7.7.56), encoded by MetaCyc_GH4T_402_MONOMER.
- a tRNA precursor with a short 3' extension <=> an uncharged tRNA + a nucleoside monophosphate in the intracellular. MNXR38002_i (EC 3.1.13.5), no gene assigned.
- a nucleoside monophosphate <=> mutated tRNA in the intracellular. MNXR38004_i (EC 3.1.13.1), encoded by MetaCyc_GH4T_1709_MONOMER.
- a tRNA precursor with a 5' extension and a long 3' trailer <=> a tRNA precursor with a 5' extension + a nucleoside monophosphate in the intracellular. MNXR37944_i (EC 3.1.13.1), encoded by MetaCyc_GH4T_1709_MONOMER.
- ribonucleoside diphosphate + a tRNA precursor with a 5' extension <=> a tRNA precursor with a 5' extension and a short 3' extension + phosphate in the intracellular. MNXR37999_i (EC 2.7.7.56), encoded by MetaCyc_GH4T_402_MONOMER.
- a tRNA precursor with a 5' extension and a short 3' extension <=> a tRNA precursor with a 5' extension + a nucleoside monophosphate in the intracellular. MNXR38001_i (EC 3.1.13.5), no gene assigned.
- a polycistronic tRNA precursor <=> a polycistronic tRNA precursor + a tRNA precursor with a 5' extension and a long 3' trailer in the intracellular. MNXR24306_i (EC 3.1.26.12), encoded by MetaCyc_GH4T_4443_MONOMER or MetaCyc_GH4T_1716_MONOMER or MetaCyc_GH4T_4056_MONOMER.
- DNA + an alkylated nucleobase <=> an alkylated DNA + H2O in the intracellular. MNXR61738_i (EC 3.2.2.21), encoded by MetaCyc_GH4T_3599_MONOMER or MetaCyc_GH4T_4054_MONOMER.
- H(+) + diphosphate(3-) + GTP <=> H(+) + guanosine 3'-diphosphate 5'-triphosphate + H2O in the intracellular. MNXR63945_i (EC 3.1.7.2), encoded by MetaCyc_GH4T_1452_MONOMER.
- ATP + a glutamine synthase <=> diphosphate(3-) + adenylyl-glutamine synthase in the intracellular. MNXR20434_i (EC 2.7.7.42), encoded by MetaCyc_GH4T_1390_MONOMER.
- ATP + messenger RNA <=> diphosphate(3-) + messenger RNA in the intracellular. MNXR62071_i (EC 2.7.7.19), encoded by MetaCyc_GH4T_3208_MONOMER.
- H(+) + 2 phosphate <=> diphosphate(3-) + H2O in the intracellular. diphosphate phosphohydrolase (EC 3.6.1.1), encoded by MetaCyc_GH4T_1597_MONOMER or MetaCyc_GH4T_4196_MONOMER.
- 2 trans,trans,cis-Geranylgeranyl diphosphate <=> 2 diphosphate(3-) + 15-cis-phytoene in the intracellular. MNXR62927_i (EC 2.5.1.32), encoded by MetaCyc_GH4T_1919_MONOMER.
- diphosphate(3-) + AMP + α-linolenoyl-CoA <=> CoA + ATP + alpha-linolenate in the intracellular. MNXR55347_i (EC 6.2.1.3), encoded by MetaCyc_GH4T_4436_MONOMER or MetaCyc_GH4T_549_MONOMER.
- diphosphate(3-) + AMP + eicosapentaenoyl-CoA <=> CoA + all-cis-5,8,11,14,17-icosapentaenoate + ATP in the intracellular. MNXR62726_i (EC 6.2.1.3), encoded by MetaCyc_GH4T_4436_MONOMER or MetaCyc_GH4T_549_MONOMER.
- caprate + CoA + ATP <=> diphosphate(3-) + AMP + decanoyl-CoA in the intracellular. MNXR1994_i (EC 6.2.1.3), no gene assigned.
- a 2-methyl branched 2,3,4-saturated fatty acid: + CoA + ATP <=> a 2-methyl branched 2,3,4-saturated fatty acyl-CoA: + diphosphate(3-) + AMP in the intracellular. RXN66-483, no gene assigned.
- diphosphate(3-) + AMP + linoleoyl-CoA(4-) <=> CoA + linoleate + ATP in the intracellular. MNXR2015_i (EC 6.2.1.3), encoded by MetaCyc_GH4T_4436_MONOMER or MetaCyc_GH4T_549_MONOMER.
- diphosphate(3-) + AMP + a 3-methyl-branched 2,3,4-saturated fatty acyl-CoA <=> CoA + ATP + a 3-methyl-branched 2,3,4-saturated fatty acid in the intracellular. MNXR64141_i (EC 6.2.1.-), no gene assigned.
- diphosphate(3-) + AMP + acyl-CoA <=> CoA + ATP + oleate in the intracellular. MNXR22988_i (EC 6.2.1.3), encoded by MetaCyc_GH4T_4436_MONOMER or MetaCyc_GH4T_549_MONOMER.
- H2O + an all-trans-retinyl ester <=> oleate + all-trans-retinol in the intracellular. MNXR22237_i (EC 3.1.1.1), encoded by MetaCyc_GH4T_5516_MONOMER.
- diphosphate(3-) + AMP + oleoyl-CoA(4-) <=> CoA + ATP + oleate in the intracellular. MNXR2010_i (EC 6.2.1.3), encoded by MetaCyc_GH4T_4436_MONOMER or MetaCyc_GH4T_549_MONOMER.
- diphosphate(3-) + (Z)-15-tetracosenoyl-CoA + AMP <=> CoA + ATP + nervonate in the intracellular. MNXR55353_i (EC 6.2.1.3), encoded by MetaCyc_GH4T_4436_MONOMER or MetaCyc_GH4T_549_MONOMER.
- phytenate: C20H37O2 + ATP + CoA <=> phytenoyl-CoA: C41H68N7O17P3S + AMP + diphosphate(3-) in the intracellular. RXN66-480, encoded by MetaCyc_GH4T_4436_MONOMER or MetaCyc_GH4T_549_MONOMER.
- pristanate + CoA + ATP <=> pristanoyl-CoA + diphosphate(3-) + AMP in the intracellular. RXN66-484, no gene assigned.
- diphosphate(3-) + AMP + 3-[(3aS,4S,7aS)-7a-methyl-1,5-dioxo-octahydro-1H-inden-4-yl]propanoyl-CoA <=> CoA + ATP + 9,17-dioxo-1,2,3,4,10,19-hexanorandrostan-5-oate in the intracellular. MNXR22341_i (EC 6.2.1.3), encoded by MetaCyc_GH4T_4436_MONOMER or MetaCyc_GH4T_549_MONOMER.
- 2 H(+) + 3-oxocholest-4-en-26-oate + CoA + ATP <=> diphosphate(3-) + AMP + 3-oxocholest-4-en-26-oyl-CoA in the intracellular. MNXR62670_i (EC 6.2.1.3), encoded by MetaCyc_GH4T_4436_MONOMER or MetaCyc_GH4T_549_MONOMER.
- Dimethylallyl diphosphate + polynucleotide <=> diphosphate(3-) + a tRNA containing N6-dimethylallyladenosine in the intracellular. MNXR63935_i (EC 2.5.1.75), encoded by MetaCyc_GH4T_2935_MONOMER.
- diphosphate(3-) + RNA <=> RNA + ribonucleoside triphosphate in the intracellular. MNXR14612_i (EC 2.7.7.48, 2.7.7.6), encoded by MetaCyc_GH4T_1451_MONOMER or MetaCyc_GH4T_1740_MONOMER or MetaCyc_GH4T_1741_MONOMER or MetaCyc_GH4T_1772_MONOMER.
- RNA + ribonucleoside diphosphate <=> RNA + phosphate in the intracellular. MNXR17217_i (EC 2.7.7.56, 2.7.7.8), encoded by MetaCyc_GH4T_147_MONOMER or MetaCyc_GH4T_402_MONOMER.
- RNA + H2O <=> a 3' phosphooligonucleotide + nucleoside 3'-phosphate in the intracellular. MNXR61660_i (EC 3.1.27.1, 3.1.27.5), encoded by MetaCyc_GH4T_4443_MONOMER or MetaCyc_GH4T_1716_MONOMER or MetaCyc_GH4T_4056_MONOMER.
- H2O + a nucleoside 2',3'-cyclic phosphate <=> H(+) + nucleoside 3'-phosphate in the intracellular. Nucleoside-2',3'-cyclic-phosphate 3'-nucleotidohydrolase (EC 3.1.4.16), encoded by MetaCyc_GH4T_1853_MONOMER.
- H(+) + ATP + ribonucleoside diphosphate <=> ribonucleoside triphosphate + ADP in the intracellular. ATP:nucleoside-diphosphate phosphotransferase (EC 2.7.4.6), encoded by MetaCyc_GH4T_1539_MONOMER.
- H2O + ribonucleoside triphosphate <=> 2 H(+) + ribonucleoside diphosphate + phosphate in the intracellular. NTP phosphohydrolase (EC 3.6.1.15, 3.6.4.13), encoded by MetaCyc_GH4T_400_MONOMER.
- a biotinylated [BCCP monomer] + diphosphate(3-) + AMP <=> a [biotin-carboxyl-carrier protein monomer] + ATP + biotin in the intracellular. MNXR20176_i (EC 6.3.4.15), encoded by MetaCyc_GH4T_1690_MONOMER.
- 2 H2O + CTP(3-) <=> H(+) + 2 H(+) + CMP + 2 phosphate in the intracellular. MNXR9881_i (EC 3.6.1.5), no gene assigned.
- H(+) + sulfate + choline <=> choline sulfate + H2O in the intracellular. Choline sulfate sulfohydrolase (EC 3.1.6.6), encoded by MetaCyc_GH4T_6040_MONOMER.
- 2 a biotinylated [BCCP monomer] <=> a biotinylated [BCCP dimer] in the intracellular. MNXR22800_i, no gene assigned.
- H(+) + CoA + N(2)-(3-carboxylatopropionyl)-L-arginine(1-) <=> L-argininium(1+) + succinyl-CoA in the intracellular. MNXR61879_i (EC 2.3.1.109), no gene assigned.
- CoA + O-succinyl-L-homoserinate(1-) <=> L-homoserine zwitterion + succinyl-CoA in the intracellular. MNXR61980_i (EC 2.3.1.46), encoded by MetaCyc_GH4T_4321_MONOMER.
- (R)-methylmalonyl-CoA <=> succinyl-CoA in the intracellular. MNXR62033_i (EC 5.4.99.2), encoded by MetaCyc_GH4T_4581_MONOMER.
- 10-formyltetrahydrofolate-4a-carbinolamine: C20H21N7O8 <=> q-10-formyldihydrofolate: C20H19N7O7 + H2O in the intracellular. RXN-13908, encoded by MetaCyc_GH4T_4216_MONOMER.
- H2O + cis-aconitate(3-) <=> D-threo-isocitrate(3-) in the intracellular. MNXR444_i (EC 4.2.1.3), encoded by MetaCyc_GH4T_4226_MONOMER.
- citrate <=> D-threo-isocitrate(3-) in the intracellular. RXN-14047, encoded by MetaCyc_GH4T_4226_MONOMER.
- H2O + alpha-D-glucose <=> alpha-maltohexaose + alpha-D-glucose in the intracellular. MNXR61734_i (EC 3.2.1.1, 3.2.1.98), encoded by MetaCyc_GH4T_4888_MONOMER.
- H2O + alpha-D-glucose <=> alpha-maltopentaose + alpha-D-glucose in the intracellular. MNXR61869_i (EC 3.2.1.1), encoded by MetaCyc_GH4T_4888_MONOMER.
- ADP + alpha-D-glucose <=> ADP-D-glucose + alpha-D-glucose in the intracellular. MNXR61972_i (EC 2.4.1.21), encoded by MetaCyc_GH4T_3863_MONOMER.
- alpha-D-glucose <=> starch in the intracellular. MNXR63373_i (EC 2.4.1.18), encoded by MetaCyc_GH4T_4874_MONOMER or MetaCyc_GH4T_4886_MONOMER or MetaCyc_GH4T_3861_MONOMER.
- starch + H2O <=> a large-branched glucan in the intracellular. MNXR22478_i (EC 3.2.1.1), encoded by MetaCyc_GH4T_4888_MONOMER.
- alpha-D-glucose <=> glycogen in the intracellular. MNXR61970_i (EC 2.4.1.18), encoded by MetaCyc_GH4T_4874_MONOMER or MetaCyc_GH4T_4886_MONOMER or MetaCyc_GH4T_3861_MONOMER.
- glycogen <=> a glucosylated glycogenin in the intracellular. MNXR22897_i (EC 2.4.1.18), encoded by MetaCyc_GH4T_4874_MONOMER or MetaCyc_GH4T_4886_MONOMER or MetaCyc_GH4T_3861_MONOMER.
- alpha-maltotetraose + alpha-D-glucose 1-phosphate(2-) <=> glycogen + phosphate in the intracellular. MNXR37145_i (EC 2.4.1.1), encoded by MetaCyc_GH4T_3860_MONOMER.
- limit dextrin + alpha-D-glucose 1-phosphate(2-) <=> glycogen + phosphate in the intracellular. MNXR61973_i (EC 2.4.1.1), encoded by MetaCyc_GH4T_3860_MONOMER.
- phosphate + alpha-D-glucose <=> alpha-D-glucose 1-phosphate(2-) + alpha-D-glucose in the intracellular. MNXR63885_i (EC 2.4.1.1), encoded by MetaCyc_GH4T_3860_MONOMER.
- H2O + alpha-D-glucose <=> alpha-D-glucose + alpha-D-glucose in the intracellular. MNXR62020_i (EC 3.2.1.20), encoded by MetaCyc_GH4T_778_MONOMER or MetaCyc_GH4T_3253_MONOMER.
- H2O + alpha-maltose <=> 2 alpha-D-glucose in the intracellular. MNXR14493_i (EC 3.2.1.107, 3.2.1.20, 3.2.1.22, 3.2.1.48, 3.2.1.84), encoded by MetaCyc_GH4T_778_MONOMER or MetaCyc_GH4T_3253_MONOMER.
- H2O + nigerose <=> 2 alpha-D-glucose in the intracellular. MNXR14470_i (EC 3.2.1.-, 3.2.1.20, 3.2.1.3), encoded by MetaCyc_GH4T_5206_MONOMER or MetaCyc_GH4T_3019_MONOMER.
- a long-linear glucan + alpha-D-glucose <=> a short glucan in the intracellular. MNXR22483_i (EC 2.4.1.25), encoded by MetaCyc_GH4T_4873_MONOMER.
- H2O + a long-linear glucan <=> a short glucan in the intracellular. MNXR22480_i (EC 3.2.1.1), encoded by MetaCyc_GH4T_4888_MONOMER.
- a long-linear glucan + phosphate <=> a long-linear glucan + alpha-D-glucose 1-phosphate(2-) in the intracellular. MNXR37629_i (EC 2.4.1.1), encoded by MetaCyc_GH4T_3860_MONOMER.
- alpha-D-glucose 1-phosphate(2-) <=> a debranched limit dextrin + phosphate in the intracellular. MNXR37839_i (EC 2.4.1.1), encoded by MetaCyc_GH4T_3860_MONOMER.
- H2O + limit dextrin <=> alpha-maltotetraose + a debranched limit dextrin in the intracellular. MNXR63884_i (EC 3.2.1.33), encoded by MetaCyc_GH4T_1328_MONOMER or MetaCyc_GH4T_3418_MONOMER.
- alpha-maltotriose + alpha-D-glucose 1-phosphate(2-) <=> alpha-maltotetraose + phosphate in the intracellular. MNXR39737_i (EC 2.4.1.1), encoded by MetaCyc_GH4T_3860_MONOMER.
- a linear malto-oligosaccharide + phosphate <=> a linear malto-oligosaccharide + alpha-D-glucose 1-phosphate(2-) in the intracellular. MNXR37560_i (EC 2.4.1.1), encoded by MetaCyc_GH4T_3860_MONOMER.
- H2O + alpha-D-glucose 1-phosphate(2-) <=> D-glucopyranose + phosphate in the intracellular. D-Glucose-1-phosphate phosphohydrolase (EC 3.1.3.10), no gene assigned.